A KEGG organism pathway
Organism: Virgibacillus sp. SK37 (Prokaryotes > Bacteria > Bacilli > Virgibacillus)
The steps and any description are KEGG's general ones. This genome's genes are matched to them by orthology.

Reactions:
  D-Glucose 1-phosphate => dTDP-glucose. dTTP + D-Glucose 1-phosphate <=> Diphosphate + dTDP-glucose (R02328, EC 2.7.7.24). Catalysed by glucose-1-phosphate thymidylyltransferase: X953_14630.
  dTDP-glucose => dTDP-4-oxo-6-deoxy-D-glucose. dTDP-glucose <=> dTDP-4-oxo-6-deoxy-D-glucose + H2O (R06513, EC 4.2.1.46). Catalysed by dTDP-glucose 4,6-dehydratase: X953_14635.

Name of this pathway: Acarbose and validamycin biosynthesis - Virgibacillus sp. SK37
KEGG pathway vir00525
Class: Metabolism > Biosynthesis of other secondary metabolites
